# Cardiolipin Biosynthesis CL(18:2(9Z,11Z)/16:0/18:2(9Z,11Z)/18:2(9Z,12Z)) (SMP0656216)

Organism: Rattus norvegicus
Category: Metabolite Pathway / Metabolic
Propagated by homology from SMP0216432

## Description
Cardiolipin (CL) is an important component of the inner mitochondrial membrane where it constitutes about 20% of the total lipid composition. It is essential for the optimal function of numerous enzymes that are involved in mitochondrial energy metabolism (Wikipedia). Cardiolipin biosynthesis occurs mainly in the mitochondria, but there also exists an alternative synthesis route for CDP-diacylglycerol that takes place in the endoplasmic reticulum. This second route may supplement this pathway. All membrane-localized enzymes are coloured dark green in the image. First, dihydroxyacetone phosphate (or glycerone phosphate) from glycolysis is used by the cytosolic enzyme glycerol-3-phosphate dehydrogenase [NAD(+)] to synthesize sn-glycerol 3-phosphate. Second, the mitochondrial outer membrane enzyme glycerol-3-phosphate acyltransferase esterifies an acyl-group to the sn-1 position of sn-glycerol 3-phosphate to form 1-acyl-sn-glycerol 3-phosphate (lysophosphatidic acid or LPA). Third, the enzyme 1-acyl-sn-glycerol-3-phosphate acyltransferase converts LPA into phosphatidic acid (PA or 1,2-diacyl-sn-glycerol 3-phosphate) by esterifying an acyl-group to the sn-2 position of the glycerol backbone. PA is then transferred to the inner mitochondrial membrane to continue cardiolipin synthesis. Fourth, magnesium-dependent phosphatidate cytidylyltransferase catalyzes the conversion of PA into CDP-diacylglycerol. Fifth, CDP-diacylglycerol--glycerol-3-phosphate 3-phosphatidyltransferase synthesizes phosphatidylglycerophosphate (PGP). Sixth, phosphatidylglycerophosphatase and protein-tyrosine phosphatase dephosphorylates PGP to form phosphatidylglycerol (PG). Last, cardiolipin synthase catalyzes the synthesis of cardiolipin by transferring a phosphatidyl group from a second CDP-diacylglycerol to PG. It requires a divalent metal cation cofactor.

## References
PMID 15057822, PMID 22673903, PMID 15489334, PMID 15632090